Psychrobacter_sp_A19_bc63_testmultiplegenomes (TheMEMOLab/SalmonMicrobialGenomeAtlas_SMGA): Purine synthesis
Organism: an organism or community that the file does not name
13 reactions and 15 genes.

- N6-(1,2-Dicarboxyethyl)-AMP <-> AMP + Fumarate in the cytosol. adenylsuccinate lyase (EC 4.3.2.2), encoded by Psychrobacter_sp._A19_bc63__testmultiplegenomes.RAST.CDS.1968 or Psychrobacter_sp._A19_bc63__testmultiplegenomes.RAST.CDS.1968.
- (S)-2-[5-Amino-1-(5-phospho-D-ribosyl)imidazole-4-carboxamido]succinate <-> 5-Amino-1-(5-Phospho-D-ribosyl)imidazole-4-carboxamide + Fumarate in the cytosol. adenylosuccinate lyase (EC 4.3.2.2), encoded by Psychrobacter_sp._A19_bc63__testmultiplegenomes.RAST.CDS.1968.
- 10-Formyltetrahydrofolate + 5-Amino-1-(5-Phospho-D-ribosyl)imidazole-4-carboxamide <-> 5-Formamido-1-(5-phospho-D-ribosyl)imidazole-4-carboxamide + 5,6,7,8-Tetrahydrofolate in the cytosol. Phosphoribosylaminoimidazolecarboxamide Formyltransferase (EC 2.1.2.3), encoded by Psychrobacter_sp._A19_bc63__testmultiplegenomes.RAST.CDS.2260.
- H2O + IMP <-> 5-Formamido-1-(5-phospho-D-ribosyl)imidazole-4-carboxamide in the cytosol. IMP Cyclohydrolase (EC 2.1.2.3, 3.5.4.10), encoded by Psychrobacter_sp._A19_bc63__testmultiplegenomes.RAST.CDS.2260.
- 5-Amino-4-imidazolecarboxyamide + 5-Phospho-alpha-D-ribose 1-diphosphate -> 5-Amino-1-(5-Phospho-D-ribosyl)imidazole-4-carboxamide + H+ + Diphosphate in the cytosol. 1-(5-Phosphoribosyl)-5-amino-4-imidazolecarboxamide:pyrophosphate phosphoribosyltransferase, encoded by Psychrobacter_sp._A19_bc63__testmultiplegenomes.RAST.CDS.1881.
- 5-amino-1-(5-phospho-D-ribosyl)imidazole-4-carboxylate <-> 5-phosphoribosyl-5-carboxyaminoimidazole in the cytosol. phosphoribosylaminoimidazole carboxylase (mutase rxn) (EC 5.4.99.18), encoded by Psychrobacter_sp._A19_bc63__testmultiplegenomes.RAST.CDS.293.
- L-glutamine + H2O + 5-Phospho-alpha-D-ribose 1-diphosphate -> L-glutamate + Diphosphate + 5-Phospho-beta-D-ribosylamine in the cytosol. Glutamine Phosphoribosyldiphosphate Amidotransferase (EC 2.4.2.14), encoded by Psychrobacter_sp._A19_bc63__testmultiplegenomes.RAST.CDS.2026 or Psychrobacter_sp._A19_bc63__testmultiplegenomes.RAST.CDS.2025.
- ATP + Glycine + 5-Phospho-beta-D-ribosylamine -> ADP + N1-(5-Phospho-D-ribosyl)glycinamide + H+ + phosphate in the cytosol. phosphoribosylglycinamide synthetase, encoded by Psychrobacter_sp._A19_bc63__testmultiplegenomes.RAST.CDS.1631.
- 10-Formyltetrahydrofolate + N1-(5-Phospho-D-ribosyl)glycinamide -> N2-Formyl-N1-(5-phospho-D-ribosyl)glycinamide + H+ + 5,6,7,8-Tetrahydrofolate in the cytosol. phosphoribosylglycinamide formyltransferase, irreversible, encoded by Psychrobacter_sp._A19_bc63__testmultiplegenomes.RAST.CDS.2513.
- ATP + N2-Formyl-N1-(5-phospho-D-ribosyl)glycinamide + L-glutamine + H2O -> ADP + 2-(Formamido)-N1-(5-phospho-D-ribosyl)acetamidine + L-glutamate + H+ + phosphate in the cytosol. Phosphoribosylformylglycinamidine Synthase (EC 6.3.5.3), encoded by (Psychrobacter_sp._A19_bc63__testmultiplegenomes.RAST.CDS.154 or Psychrobacter_sp._A19_bc63__testmultiplegenomes.RAST.CDS.158 or Psychrobacter_sp._A19_bc63__testmultiplegenomes.RAST.CDS.155) and (Psychrobacter_sp._A19_bc63__testmultiplegenomes.RAST.CDS.154 or Psychrobacter_sp._A19_bc63__testmultiplegenomes.RAST.CDS.158 or Psychrobacter_sp._A19_bc63__testmultiplegenomes.RAST.CDS.155).
- ATP + 2-(Formamido)-N1-(5-phospho-D-ribosyl)acetamidine -> ADP + 5-amino-1-(5-phospho-D-ribosyl)imidazole + 2 H+ + phosphate in the cytosol. phosphoribosylaminoimidazole synthase (EC 6.3.3.1), encoded by Psychrobacter_sp._A19_bc63__testmultiplegenomes.RAST.CDS.2512 or Psychrobacter_sp._A19_bc63__testmultiplegenomes.RAST.CDS.2511.
- 5-amino-1-(5-phospho-D-ribosyl)imidazole + ATP + Bicarbonate -> 5-phosphoribosyl-5-carboxyaminoimidazole + ADP + H+ + phosphate in the cytosol. phosphoribosylaminoimidazole carboxylase (EC 6.3.4.18), encoded by Psychrobacter_sp._A19_bc63__testmultiplegenomes.RAST.CDS.292.
- 5-amino-1-(5-phospho-D-ribosyl)imidazole-4-carboxylate + L-aspartate + ATP -> (S)-2-[5-Amino-1-(5-phospho-D-ribosyl)imidazole-4-carboxamido]succinate + ADP + H+ + phosphate in the cytosol. phosphoribosylaminoimidazolesuccinocarboxamide synthase (EC 6.3.2.6), encoded by Psychrobacter_sp._A19_bc63__testmultiplegenomes.RAST.CDS.81.